5'-deoxyadenosine degradation II in an organism or community that the file does not name
Subsystem of Fischerella-sp-NIES-3754 (paromita98/RECONSTRUCTION-OF-GENOME-SCALE-METABOLIC-MODEL), a genome-scale metabolic model of an organism or community that the file does not name. It holds 3 reactions and 1 gene.

1. 5-Methylthio-5-deoxy-D-ribose-1-phosphate ketol-isomerase (rxn03057_c0), EC 5.3.1.23
   methylthioribose-1-phosphate <=> methylthioribulose-1-phosphate  (cytosol)
   Genes: NZ_AP017305_1_908353_907316

2. S-methyl-5-thioribose-1-phosphate isomerase (rxn39251_c0), EC 5.3.1.23
   5-Deoxyribose-1-phosphate <=> 5-deoxy-D-ribulose-1-phosphate-c0  (cytosol)
   Genes: NZ_AP017305_1_908353_907316

3. 5-deoxyribulose-1-phosphate aldolase (rxn39252_c0), EC 4.1.2.62
   5-deoxy-D-ribulose-1-phosphate-c0 <=> Acetaldehyde + Glycerone-phosphate  (cytosol)